Valine, leucine and isoleucine degradation in Mycoplasmoides pneumoniae 54524
Subsystem of 1263757.3 (emmamglass/PATHGENN), a genome-scale metabolic model of Mycoplasmoides pneumoniae 54524. It holds 3 reactions and 1 gene.
The model file names no subsystems; reactions are grouped by the subsystem or pathway that their identifiers have in BiGG, VMH, KEGG or MetaCyc, so a group may be only a fragment of its pathway.
Identifiers like dex:HWD60_13890 are KEGG genes, often of other species, which seem to stand in for this genome's matching genes.

1. (S)-3-Hydroxyisobutyryl-CoA hydro-lyase, EC 4.2.1.17
   Methacrylyl-CoA + H2O <=> (S)-3-Hydroxyisobutyryl-CoA  (cytosol)
   Genes: dex:HWD60_13890

2. Enoyl-Coa Hydratase, 3-Hydroxyisovaleryl-Coa Forming, EC 4.2.1.17
   Dimethylacryloyl-CoA + H2O <=> 3-Hydroxyisovaleryl-CoA  (cytosol)
   Genes: dex:HWD60_13890

3. Unsaturated Acyl-Coa Hydratase, EC 4.2.1.17
   2-methyl-3-hydroxy-butyryl-CoA <=> Tiglyl-CoA + H2O  (cytosol)
   Genes: dex:HWD60_13890